2702.170 (emmamglass/Gardnerella_Pangenome): One carbon pool by folate
Organism: Gardnerella vaginalis
14 reactions and 9 genes.
The model file names no subsystems; reactions are grouped by the subsystem or pathway that their identifiers have in BiGG, VMH, KEGG or MetaCyc, so a group may be only a fragment of its pathway.
The model names genes by KEGG entries, such as lpil:LIP_0154. These are probably homologs, not this organism's own genes.

reaction | equation | compartment | EC | gene rule | PMID
5-Formyltetrahydrofolate Cyclo-Ligase | 5-Formyltetrahydrofolate + ATP => ADP + Phosphate + 5-10-Methenyltetrahydrofolate | cytosol | 6.3.3.2 | lpil:LIP_0154 | -
Methenyltetrahydrofolate Cyclohydrolase | 10-Formyltetrahydrofolate + H+ <=> 5-10-Methenyltetrahydrofolate + H2O | cytosol | 3.5.4.9 | gvg:HMPREF0421_20985 | -
Methylenetetrahydrofolate Dehydrogenase (Nadp+) | NADPH + 5-10-Methenyltetrahydrofolate <=> NADP + 5-10-Methylenetetrahydrofolate | cytosol | 1.5.1.5 | gvg:HMPREF0421_20985 | -
5-Methyltetrahydrofolate:Nad+ Oxidoreductase | NADH + H+ + 5-10-Methylenetetrahydrofolate <=> 5-Methyltetrahydrofolate + NAD | cytosol | 1.5.1.20 | gvh:HMPREF9231_0818 | -
5,10-methylenetetrahydrofolate reductase (FADH)-(NADP) | NADPH + H+ + 5-10-Methylenetetrahydrofolate <=> NADP + 5-Methyltetrahydrofolate | cytosol | 1.5.1.20 | gvh:HMPREF9231_0818 | -
N2-Formyl-N1-(5-phospho-D-ribosyl)glycinamide formyltransferase | N-Formyl-GAR + 2 H+ + Tetrahydrofolate <=> H2O + 5-10-Methenyltetrahydrofolate + GAR | cytosol | 2.1.2.2 | gvg:HMPREF0421_20872 | -
10-Formyltetrahydrofolate:L-methionyl-tRNA N-formyltransferase | L-Methionyl-tRNA + 10-Formyltetrahydrofolate <=> N-Formylmethionyl-tRNA + H+ + Tetrahydrofolate | cytosol | 2.1.2.9 | exm:U719_10860 or gvg:HMPREF0421_20794 or tmr:Tmar_0918 | -
5,6,7,8-Tetrahydrofolate:Nadp+ Oxidoreductase | Folate + 2 NADPH + 2 H+ <=> 2 NADP + Tetrahydrofolate | cytosol | 1.5.1.3 | gvg:HMPREF0421_20548 | -
5,6,7,8-tetrahydrofolate:NADP+ oxidoreductase | NADP + Tetrahydrofolate <=> NADPH + H+ + Dihydrofolate | cytosol | 1.5.1.3 | gvg:HMPREF0421_20548 | -
Dihydrofolate:NAD+ oxidoreductase | NAD + Dihydrofolate <=> NADH + H+ + Folate | cytosol | 1.5.1.3 | gvg:HMPREF0421_20548 | -
5,6,7,8-Tetrahydrofolate:NAD+ oxidoreductase | 2 NAD + Tetrahydrofolate <=> 2 NADH + 2 H+ + Folate | cytosol | 1.5.1.3 | gvg:HMPREF0421_20548 | -
Dihydrofolate:NADP+ oxidoreductase | NADP + Dihydrofolate <=> NADPH + H+ + Folate | cytosol | 1.5.1.3 | gvg:HMPREF0421_20548 | -
5,6,7,8-Tetrahydrofolate:NAD+ oxidoreductase | NADH + H+ + Dihydrofolate <=> NAD + Tetrahydrofolate | cytosol | 1.5.1.3 | gvg:HMPREF0421_20548 | -
Formate--Tetrahydrofolate Ligase | ATP + Formate + Tetrahydrofolate <=> ADP + Phosphate + 10-Formyltetrahydrofolate | cytosol | 6.3.4.3 | gvg:HMPREF0421_20275 | -